Model Exported from COBRA Toolbox (emilpaulitz/PCM): MetaCyc:methylerythritol phosphate pathway I
Organism: an organism or community that the file does not name
6 reactions and 9 genes.

reaction | equation | compartment | EC | gene rule | PMID
R01123: isopentenyl-diphosphate Delta3-Delta2-isomerase | [PR0101] Isopentenyl_diphosphate <=> Dimethylallyl_diphosphate | chloroplast | 5.3.3.2 | - | -
DXPRI_h: 1-deoxy-D-xylulose-5-phosphate_isomeroreductase | NADP+ + 2-C-Methyl-D-erythritol_4-phosphate <=> NADPH + H+, proton + 1-Deoxy-D-xylulose_5-phosphate | chloroplast | 1.1.1.267 | EZV62_022801 | -
DXS_h: 1-deoxy-D-xylulose-5-phosphate_synthase | Pyruvate + H+, proton + Glyceraldehyde 3-phosphate => CO2, carbon dioxide + 1-Deoxy-D-xylulose_5-phosphate | chloroplast | 2.2.1.7 | EZV62_000399 or EZV62_012318 or EZV62_014642 or lcl_VAHF01000001.1_prot_TXG71820.1_399 or lcl_VAHF01000006.1_prot_TXG59699.1_485 | -
MEPCT_h: 2-C-methyl-D-erythritol 4-phosphate cytidylyltransferase | Cytidine triphosphate + H+, proton + 2-C-Methyl-D-erythritol_4-phosphate <=> Diphosphate, Pyrophosphate + 4-Cytidine_5-diphospho-2-C-methyl-D-erythritol | chloroplast | 2.7.7.60 | - | -
CDPMEK_h: CDP-ME_kinase | Adenosine 5-triphosphate + 4-Cytidine_5-diphospho-2-C-methyl-D-erythritol => Adenosine 5-diphosphate + H+, proton + 2-Phospho-4-cytidine_5-diphospho-2-C-methyl-D-erythritol | chloroplast | 2.7.1.148 | EZV62_001942 | -
R05637: 2-Phospho-4-(cytidine 5'-diphospho)-2-C-methyl-D-erythritol CMP-lyase (cyclizing) | 2-Phospho-4-cytidine_5-diphospho-2-C-methyl-D-erythritol => Cytidine 5-monophosphate + 2-C-Methyl-D-erythritol 2 4-cyclodiphosphate | chloroplast | 4.6.1.12 | EZV62_023092 or lcl_VAHF01000011.1_prot_TXG50568.1_410 | -

Genes: EZV62_023092, lcl_VAHF01000011.1_prot_TXG50568.1_410, EZV62_000399, EZV62_012318, EZV62_014642, lcl_VAHF01000001.1_prot_TXG71820.1_399, lcl_VAHF01000006.1_prot_TXG59699.1_485, EZV62_022801, EZV62_001942